Sco-GEM (hongzhonglu/AlphaGEM): tRNA charging
Organism: Streptomyces coelicolor A3(2)
20 reactions and 27 genes.
The model file names no subsystems; reactions are grouped by the subsystem or pathway that their identifiers have in BiGG, VMH, KEGG or MetaCyc, so a group may be only a fragment of its pathway.

reaction | equation | compartment | EC | gene rule | PMID
Alanyl-tRNA synthetase | L-Alanine + ATP + tRNA(Ala) → L-Alanyl-tRNA(Ala) + AMP + Diphosphate | cytoplasm | 6.1.1.7 | alaS | -
Arginyl-tRNA synthetase | L-Arginine + ATP + tRNA(Arg) → AMP + L-Arginyl-tRNA(Arg) + Diphosphate | cytoplasm | 6.1.1.19 | argS or SCO5352 | -
Asparaginyl-tRNA synthetase | L-Asparagine + ATP + tRNA(Asn) → AMP + L-Asparaginyl-tRNA(Asn) + Diphosphate | cytoplasm | 6.1.1.22 | - | -
Aspartyl-tRNA synthetase | L-Aspartate + ATP + tRNA(Asp) → AMP + L-Aspartyl-tRNA(Asp) + Diphosphate | cytoplasm | 6.1.1.12 | aspS | -
Cysteinyl-tRNA synthetase | ATP + L-Cysteine + tRNA(Cys) → AMP + L-Cysteinyl-tRNA(Cys) + Diphosphate | cytoplasm | 6.1.1.16 | cysS | -
Glutaminyl-tRNA synthetase | ATP + L-Glutamine + tRNA(Gln) → AMP + L-Glutaminyl-tRNA(Gln) + Diphosphate | cytoplasm | 6.1.1.18 | gltX | -
Glycyl-tRNA synthetase | ATP + Glycine + tRNA(Gly) → AMP + Glycyl-tRNA(Gly) + Diphosphate | cytoplasm | 6.1.1.14 | glyS | -
Histidyl-tRNA synthetase | ATP + L-Histidine + tRNA(His) → AMP + L-Histidyl-tRNA(His) + Diphosphate | cytoplasm | 6.1.1.21 | hisS | -
Isoleucyl-tRNA synthetase | ATP + L-Isoleucine + tRNA(Ile) → AMP + L-Isoleucyl-tRNA(Ile) + Diphosphate | cytoplasm | 6.1.1.5 | ileS | -
Leucyl-tRNA synthetase | ATP + L-Leucine + tRNA(Leu) → AMP + L-Leucyl-tRNA(Leu) + Diphosphate | cytoplasm | 6.1.1.4 | leuS | -
Lysyl-tRNA synthetase | ATP + L-Lysine + tRNA(Lys) → AMP + L-Lysine-tRNA (Lys) + Diphosphate | cytoplasm | 6.1.1.6 | lysS or SCO3397 or SCO6384 | -
Methionyl-tRNA synthetase | ATP + L-Methionine + tRNA(Met) → AMP + L-Methionyl-tRNA (Met) + Diphosphate | cytoplasm | 6.1.1.10 | metG or SCO6436 | -
Methionyl-tRNA formyltransferase | 10-Formyltetrahydrofolate + L-Methionyl-tRNA (Met) → N-Formylmethionyl-tRNA + H+ + 5,6,7,8-Tetrahydrofolate | cytoplasm | 2.1.2.9 | SCO0499 or fmt | -
Phenylalanyl-tRNA synthetase | ATP + L-Phenylalanine + tRNA(Phe) → AMP + L-Phenylalanyl-tRNA(Phe) + Diphosphate | cytoplasm | 6.1.1.20 | pheT and pheS | -
Prolyl-tRNA synthetase | ATP + L-Proline + tRNA(Pro) → AMP + Diphosphate + L-Prolyl-tRNA(Pro) | cytoplasm | 6.1.1.15 | proS | -
Seryl-tRNA synthetase | ATP + L-Serine + tRNA(Ser) → AMP + Diphosphate + L-Seryl-tRNA(Ser) | cytoplasm | 6.1.1.11 | serS | -
Threonyl-tRNA synthetase | ATP + L-Threonine + tRNA(Thr) → AMP + Diphosphate + L-Threonyl-tRNA(Thr) | cytoplasm | 6.1.1.3 | thrS or SCO3778 | -
Tryptophanyl-tRNA synthetase | ATP + tRNA(Trp) + L-Tryptophan → AMP + Diphosphate + L-Tryptophanyl-tRNA(Trp) | cytoplasm | 6.1.1.2 | trpS or trpS2 | -
tyrosyl-tRNA synthetase | ATP + tRNA(Tyr) + L-Tyrosine → AMP + Diphosphate + L-Tyrosyl-tRNA(Tyr) | cytoplasm | 6.1.1.1 | tyrS | -
Valyl-tRNA synthetase | ATP + tRNA(Val) + L-Valine → AMP + Diphosphate + L-Valyl-tRNA(Val) | cytoplasm | 6.1.1.9 | valS | -